# Cardiolipin Biosynthesis CL(18:1(9Z)/22:5(4Z,7Z,10Z,13Z,16Z)/18:2(9Z,12Z)/22:5(7Z,10Z,13Z,16Z,19Z)) (SMP0071065, PW072081)

Organism: Mus musculus
Category: Metabolic
Propagated by homology from PW030046

## Summary
Cardiolipin (CL) is an important component of the inner mitochondrial membrane where it constitutes about 20% of the total lipid composition. It is essential for the optimal function of numerous enzymes that are involved in mitochondrial energy metabolism (Wikipedia). Cardiolipin biosynthesis occurs mainly in the mitochondria, but there also exists an alternative synthesis route for CDP-diacylglycerol that takes place in the endoplasmic reticulum. This second route may supplement this pathway. All membrane-localized enzymes are coloured dark green in the image. First, dihydroxyacetone phosphate (or glycerone phosphate) from glycolysis is used by the cytosolic enzyme glycerol-3-phosphate dehydrogenase [NAD(+)] to synthesize sn-glycerol 3-phosphate. Second, the mitochondrial outer membrane enzyme glycerol-3-phosphate acyltransferase esterifies an acyl-group to the sn-1 position of sn-glycerol 3-phosphate to form 1-acyl-sn-glycerol 3-phosphate (lysophosphatidic acid or LPA). Third, the enzyme 1-acyl-sn-glycerol-3-phosphate acyltransferase converts LPA into phosphatidic acid (PA or 1,2-diacyl-sn-glycerol 3-phosphate) by esterifying an acyl-group to the sn-2 position of the glycerol backbone. PA is then transferred to the inner mitochondrial membrane to continue cardiolipin synthesis. Fourth, magnesium-dependent phosphatidate cytidylyltransferase catalyzes the conversion of PA into CDP-diacylglycerol. Fifth, CDP-diacylglycerol--glycerol-3-phosphate 3-phosphatidyltransferase synthesizes phosphatidylglycerophosphate (PGP). Sixth, phosphatidylglycerophosphatase and protein-tyrosine phosphatase dephosphorylates PGP to form phosphatidylglycerol (PG). Last, cardiolipin synthase catalyzes the synthesis of cardiolipin by transferring a phosphatidyl group from a second CDP-diacylglycerol to PG. It requires a divalent metal cation cofactor.

## Reactions
1. NADH + Dihydroxyacetone phosphate + Hydrogen Ion => NAD + Glycerol 3-phosphate; enzyme: Glycerol-3-phosphate dehydrogenase [NAD(+)], cytoplasmic (Gpd1)
2. Oleoyl-CoA + Glycerol 3-phosphate => Coenzyme A + LPA(18:1(9Z)/0:0); enzyme: Glycerol-3-phosphate acyltransferase 1, mitochondrial (Gpam)
3. Osbondoyl-CoA + LPA(18:1(9Z)/0:0) => Coenzyme A + PA(18:1(9Z)/22:5(4Z,7Z,10Z,13Z,16Z)); enzyme: 1-acyl-sn-glycerol-3-phosphate acyltransferase epsilon (Agpat5)
4. Transport: PA(18:1(9Z)/22:5(4Z,7Z,10Z,13Z,16Z)) [Mitochondrial Outer Membrane] => PA(18:1(9Z)/22:5(4Z,7Z,10Z,13Z,16Z)) [Mitochondrial Inner Membrane]
5. Cytidine triphosphate + PA(18:1(9Z)/22:5(4Z,7Z,10Z,13Z,16Z)) => CDP-DG(18:1(9Z)/22:5(4Z,7Z,10Z,13Z,16Z)) + Pyrophosphate; enzyme: Phosphatidate cytidylyltransferase 2 (Cds2); EC 2.7.7.41
6. CDP-DG(18:1(9Z)/22:5(4Z,7Z,10Z,13Z,16Z)) + Glycerol 3-phosphate => Cytidine monophosphate + PGP(18:1(9Z)/22:5(4Z,7Z,10Z,13Z,16Z)); enzyme: CDP-diacylglycerol--glycerol-3-phosphate 3-phosphatidyltransferase, mitochondrial (Pgs1); EC 2.7.8.5
7. Water + PGP(18:1(9Z)/22:5(4Z,7Z,10Z,13Z,16Z)) => PG(18:1(9Z)/22:5(4Z,7Z,10Z,13Z,16Z)) + Phosphate; enzyme: Phosphatidylglycerophosphatase and protein-tyrosine phosphatase 1 (Ptpmt1)
8. PG(18:1(9Z)/22:5(4Z,7Z,10Z,13Z,16Z)) + CDP-DG(18:2(9Z,12Z)/22:5(7Z,10Z,13Z,16Z,19Z)) => Cytidine monophosphate + CL(18:1(9Z)/22:5(4Z,7Z,10Z,13Z,16Z)/18:2(9Z,12Z)/22:5(7Z,10Z,13Z,16Z,19Z)); enzyme: Cardiolipin synthase (CMP-forming) (Crls1)

## Linked pathways
Glycolysis via Dihydroxyacetone phosphate

## Proteins
Glycerol-3-phosphate acyltransferase 1, mitochondrial (Gpam, Q61586); Phosphatidylglycerophosphatase and protein-tyrosine phosphatase 1 (Ptpmt1, Q66GT5); CDP-diacylglycerol--glycerol-3-phosphate 3-phosphatidyltransferase, mitochondrial (Pgs1, Q8BHF7); Phosphatidate cytidylyltransferase 2 (Cds2, Q99L43); 1-acyl-sn-glycerol-3-phosphate acyltransferase epsilon (Agpat5, Q9D1E8); Cardiolipin synthase (CMP-forming) (Crls1, Q80ZM8); Glycerol-3-phosphate dehydrogenase [NAD(+)], cytoplasmic (Gpd1, P13707)

## Metabolites
CDP-DG(18:1(9Z)/22:5(4Z,7Z,10Z,13Z,16Z)); CDP-DG(18:2(9Z,12Z)/22:5(7Z,10Z,13Z,16Z,19Z)); CL(18:1(9Z)/22:5(4Z,7Z,10Z,13Z,16Z)/18:2(9Z,12Z)/22:5(7Z,10Z,13Z,16Z,19Z)); Coenzyme A; Cytidine monophosphate; Cytidine triphosphate; Dihydroxyacetone phosphate; Glycerol 3-phosphate; Hydrogen Ion; LPA(18:1(9Z)/0:0); NAD; NADH; Oleoyl-CoA; Osbondoyl-CoA; PA(18:1(9Z)/22:5(4Z,7Z,10Z,13Z,16Z)); PG(18:1(9Z)/22:5(4Z,7Z,10Z,13Z,16Z)); PGP(18:1(9Z)/22:5(4Z,7Z,10Z,13Z,16Z)); Phosphate; Pyrophosphate; Water

## References
PMID 22409430